Amino sugar and nucleotide sugar metabolism - Enterobacteriaceae bacterium FGI 57
KEGG pathway ebf00520
Organism: Enterobacteriaceae bacterium FGI 57 (Prokaryotes > Bacteria > Enterobacteria > unclassified Enterobacteriaceae)
The steps and any description are KEGG's general ones. This genome's genes are matched to them by orthology.
Class: Metabolism > Glycan biosynthesis and metabolism

[UDP-MurNAc biosynthesis, Fru-6P => UDP-MurNAc (module M00995, complete in this genome)]
1. D-Fructose 6-phosphate => D-Glucosamine 6-phosphate. L-Glutamine + D-Fructose 6-phosphate <=> L-Glutamate + D-Glucosamine 6-phosphate (R00768, EC 2.6.1.16). Catalysed by glutamine---fructose-6-phosphate transaminase (isomerizing): D782_4532.
2. D-Glucosamine 6-phosphate <=> alpha-D-Glucosamine 1-phosphate. alpha-D-Glucosamine 1-phosphate <=> D-Glucosamine 6-phosphate (R02060, EC 5.4.2.10). Catalysed by phosphoglucosamine mutase: D782_0519.
3. alpha-D-Glucosamine 1-phosphate => N-Acetyl-alpha-D-glucosamine 1-phosphate. Acetyl-CoA + alpha-D-Glucosamine 1-phosphate <=> CoA + N-Acetyl-alpha-D-glucosamine 1-phosphate (R05332, EC 2.3.1.157). Catalysed by bifunctional UDP-N-acetylglucosamine pyrophosphorylase / glucosamine-1-phosphate N-acetyltransferase: D782_4531.
4. N-Acetyl-alpha-D-glucosamine 1-phosphate => UDP-N-acetyl-alpha-D-glucosamine. UTP + N-Acetyl-alpha-D-glucosamine 1-phosphate <=> Diphosphate + UDP-N-acetyl-alpha-D-glucosamine (R00416, EC 2.7.7.23). Catalysed by bifunctional UDP-N-acetylglucosamine pyrophosphorylase / glucosamine-1-phosphate N-acetyltransferase: D782_4531.
5. UDP-N-acetyl-alpha-D-glucosamine => UDP-N-acetyl-3-(1-carboxyvinyl)-D-glucosamine. Phosphoenolpyruvate + UDP-N-acetyl-alpha-D-glucosamine <=> UDP-N-acetyl-3-(1-carboxyvinyl)-D-glucosamine + Orthophosphate (R00660, EC 2.5.1.7). Catalysed by UDP-N-acetylglucosamine 1-carboxyvinyltransferase: D782_0505.
6. UDP-N-acetyl-3-(1-carboxyvinyl)-D-glucosamine => UDP-N-acetylmuramate. UDP-N-acetylmuramate + NAD+ <=> UDP-N-acetyl-3-(1-carboxyvinyl)-D-glucosamine + NADH + H+ (R03191, EC 1.3.1.98). Catalysed by UDP-N-acetylmuramate dehydrogenase: D782_4301. Alternatively: UDP-N-acetylmuramate + NADP+ <=> UDP-N-acetyl-3-(1-carboxyvinyl)-D-glucosamine + NADPH + H+ (R03192, EC 1.3.1.98). Catalysed by UDP-N-acetylmuramate dehydrogenase: D782_4301.

[UDP-Glc biosynthesis, Glc => UDP-Glc (module M00549, complete in this genome)]
1. alpha-D-Glucose => alpha-D-Glucose 6-phosphate. ATP + alpha-D-Glucose <=> ADP + alpha-D-Glucose 6-phosphate (R01786, EC 2.7.1.2). Catalysed by glucokinase: D782_1265.
2. alpha-D-Glucose 6-phosphate <=> D-Glucose 1-phosphate. D-Glucose 1-phosphate <=> alpha-D-Glucose 6-phosphate (R00959, EC 5.4.2.2). Catalysed by phosphoglucomutase: D782_3158.
3. D-Glucose 1-phosphate <=> UDP-glucose. UTP + D-Glucose 1-phosphate <=> Diphosphate + UDP-glucose (R00289, EC 2.7.7.9). Catalysed by UTP--glucose-1-phosphate uridylyltransferase: D782_1584, D782_1916.

[GDP-Man biosynthesis, Fru-6P => GDP-Man (module M01000, complete in this genome)]
1. D-Fructose 6-phosphate <=> D-Mannose 6-phosphate. D-Mannose 6-phosphate <=> D-Fructose 6-phosphate (R00772, EC 5.3.1.8). Catalysed by mannose-6-phosphate isomerase: D782_2062.
2. D-Mannose 6-phosphate <=> D-Mannose 1-phosphate (R01818, EC 5.4.2.8). Catalysed by phosphomannomutase: D782_1578, D782_2355.
3. D-Mannose 1-phosphate <=> GDP-mannose. GTP + D-Mannose 1-phosphate <=> Diphosphate + GDP-mannose (R00885, EC 2.7.7.13). Catalysed by mannose-1-phosphate guanylyltransferase: D782_1577.

[UDP-Gal biosynthesis, Gal => UDP-Gal (module M00554, complete in this genome)]
1. alpha-D-Galactose => alpha-D-Galactose 1-phosphate. ATP + alpha-D-Galactose <=> ADP + alpha-D-Galactose 1-phosphate (R01092, EC 2.7.1.6). Catalysed by galactokinase: D782_3092.
2. alpha-D-Galactose 1-phosphate <=> UDP-alpha-D-galactose. UDP-glucose + alpha-D-Galactose 1-phosphate <=> D-Glucose 1-phosphate + UDP-alpha-D-galactose (R00955, EC 2.7.7.12). Catalysed by UDPglucose--hexose-1-phosphate uridylyltransferase: D782_3091.

[UDP-Galf biosynthesis, UDP-Glc => UDP-Galf (module M01004, complete in this genome)]
1. UDP-glucose <=> UDP-alpha-D-galactose (R00291, EC 5.1.3.2). Catalysed by UDP-glucose 4-epimerase: D782_3090.
2. UDP-alpha-D-galactose <=> UDP-alpha-D-galactofuranose (R00505, EC 5.4.99.9). Catalysed by UDP-galactopyranose mutase: D782_1595.

[Further reactions]
1,6-Anhydro-N-acetyl-beta-muramate => N-Acetylmuramic acid 6-phosphate. ATP + 1,6-Anhydro-N-acetyl-beta-muramate + H2O <=> ADP + N-Acetylmuramic acid 6-phosphate (R12755, EC 2.7.1.170). Catalysed by anhydro-N-acetylmuramic acid kinase: D782_2039.
UDP-glucose => UDP-glucuronate. UDP-glucose + H2O + 2 NAD+ <=> UDP-glucuronate + 2 NADH + 2 H+ (R00286, EC 1.1.1.22). Catalysed by UDPglucose 6-dehydrogenase: D782_1598.
N-Acetyl-D-glucosamine => N-Acetyl-D-glucosamine 6-phosphate. ATP + N-Acetyl-D-glucosamine <=> ADP + N-Acetyl-D-glucosamine 6-phosphate (R01201, EC 2.7.1.59). Catalysed by N-acetylglucosamine kinase: D782_2636.
D-Glucosamine 6-phosphate => D-Fructose 6-phosphate. D-Glucosamine 6-phosphate + H2O <=> D-Fructose 6-phosphate + Ammonia (R00765, EC 3.5.99.6). Catalysed by glucosamine-6-phosphate deaminase: D782_3172.
UDP-N-acetyl-alpha-D-glucosamine <=> UDP-N-acetyl-D-mannosamine (R00420, EC 5.1.3.14). Catalysed by UDP-N-acetylglucosamine 2-epimerase (non-hydrolysing): D782_4367.
N-Acetyl-D-mannosamine => N-Acetyl-D-mannosamine 6-phosphate. ATP + N-Acetyl-D-mannosamine <=> ADP + N-Acetyl-D-mannosamine 6-phosphate (R02705, EC 2.7.1.60). Catalysed by N-acylmannosamine kinase: D782_0479.
N-Acetyl-D-mannosamine 6-phosphate <=> N-Acetyl-D-glucosamine 6-phosphate. N-Acetyl-D-glucosamine 6-phosphate <=> N-Acetyl-D-mannosamine 6-phosphate (R02087, EC 5.1.3.9). Catalysed by N-acylglucosamine-6-phosphate 2-epimerase: D782_0478, D782_2387.
N-Acetyl-D-glucosamine 6-phosphate => D-Glucosamine 6-phosphate. N-Acetyl-D-glucosamine 6-phosphate + H2O <=> D-Glucosamine 6-phosphate + Acetate (R02059, EC 3.5.1.25). Catalysed by N-acetylglucosamine-6-phosphate deacetylase: D782_3173.
N-Acetyl-D-glucosamine => N-Acetyl-D-glucosamine 6-phosphate. Protein N(pi)-phospho-L-histidine + N-Acetyl-D-glucosamine <=> Protein histidine + N-Acetyl-D-glucosamine 6-phosphate (R05199, EC 2.7.1.193). Catalysed by sugar PTS system EIIA component: D782_1233; N-acetylglucosamine PTS system EIICBA or EIICB component: D782_3171.
Chitobiose => N-Acetyl-D-glucosamine. Chitobiose + H2O <=> 2 N-Acetyl-D-glucosamine (R00022, EC 3.2.1.52). Catalysed by beta-N-acetylhexosaminidase: D782_1993.
N-Acetylmuramic acid 6-phosphate <=> N-Acetyl-D-glucosamine 6-phosphate. (R)-Lactate + N-Acetyl-D-glucosamine 6-phosphate <=> N-Acetylmuramic acid 6-phosphate + H2O (R08555, EC 4.2.1.126). Catalysed by N-acetylmuramic acid 6-phosphate etherase: D782_0039, D782_1670.
N-Acetylmuramate => N-Acetylmuramic acid 6-phosphate. N-Acetylmuramate + Protein N(pi)-phospho-L-histidine <=> N-Acetylmuramic acid 6-phosphate + Protein histidine (R08559, EC 2.7.1.192). Catalysed by sugar PTS system EIIA component: D782_1233; N-acetylmuramic acid PTS system EIICB component: D782_0038.
alpha-D-Glucose 6-phosphate <=> beta-D-Fructose 6-phosphate (R02740, EC 5.3.1.9). Catalysed by glucose-6-phosphate isomerase: D782_4238.
alpha-D-Glucose 6-phosphate <=> D-Fructose 6-phosphate (R13199, EC 5.3.1.9). Catalysed by glucose-6-phosphate isomerase: D782_4238.
D-Glucose 1-phosphate <=> ADP-glucose. ATP + D-Glucose 1-phosphate <=> Diphosphate + ADP-glucose (R00948, EC 2.7.7.27). Catalysed by glucose-1-phosphate adenylyltransferase: D782_0287.
D-Glucose 1-phosphate => dTDP-glucose. dTTP + D-Glucose 1-phosphate <=> Diphosphate + dTDP-glucose (R02328, EC 2.7.7.24). Catalysed by glucose-1-phosphate thymidylyltransferase: D782_4364.
UDP-L-arabinose <=> UDP-L-arabinofuranose (R09009, EC 5.4.99.9). Catalysed by UDP-galactopyranose mutase: D782_1595.
D-Mannose => D-Mannose 6-phosphate. Protein N(pi)-phospho-L-histidine + D-Mannose <=> Protein histidine + D-Mannose 6-phosphate (R02630, EC 2.7.1.191). Catalysed by mannose PTS system EIIAB component: D782_1827; mannose PTS system EIIC component: D782_1826; mannose PTS system EIID component: D782_1825.
D-Fructose => D-Fructose 6-phosphate. ATP + D-Fructose <=> ADP + D-Fructose 6-phosphate (R00760, EC 2.7.1.4). Catalysed by fructokinase: D782_3467.
D-Glucose => alpha-D-Glucose 6-phosphate. Protein N(pi)-phospho-L-histidine + D-Glucose <=> Protein histidine + alpha-D-Glucose 6-phosphate (R02738, EC 2.7.1.199). Catalysed by sugar PTS system EIIA component: D782_1233; glucose PTS system EIICB or EIICBA component: D782_2643; maltose/glucose PTS system EIICB component: D782_0006, PTS system IIB component (D782_2059); glucose PTS system EIICBA or EIICB component: D782_3309.

[Modules complete in this genome]
UDP-Glc biosynthesis, Glc => UDP-Glc (M00549)
UDP-Gal biosynthesis, Gal => UDP-Gal (M00554)
UDP-GlcNAc biosynthesis, prokaryotes, Fru-6P => UDP-GlcNAc (M00909)
UDP-MurNAc biosynthesis, Fru-6P => UDP-MurNAc (M00995)
UDP-Galf biosynthesis, UDP-Glc => UDP-Galf (M01004)
GDP-Man biosynthesis, Fru-6P => GDP-Man (M01000)
